N-glycan degradation in Escherichia coli EC1848
Subsystem of AGORA2 Escherichia coli EC1848, a genome-scale metabolic model of Escherichia coli EC1848, version 2.01. It holds 8 reactions and 9 genes.

1. CMP-N-acetylneuraminate:alpha-N-acetylneuraminyl-2,3-beta-D-galactoside alpha-2,8-N-acetylneuraminyltransferase
   CMP-N-acetyl-beta-neuraminate(2-) + alpha-N-acetylneuraminosyl-(2->3)-beta-D-galactosyl-(1->4)-beta-D-glucosylceramide(1-) <-> CMP + GD3 + H+  (cytosol)
   Genes: BC05_RS21775 or WP_000347215.1

2. CMP-N-acetylneuraminate:alpha-N-acetylneuraminyl-2,3-beta-D-galactoside alpha-2,8-N-acetylneuraminyltransferase
   alpha-N-Acetylneuraminyl-2,3-beta-D-galactosyl-R + CMP-N-acetyl-beta-neuraminate(2-) <-> alpha-N-Acetylneuraminyl-2,8-alpha-N-acetylneuraminyl-2,3-beta-D- galactosyl-R + CMP + H+  (cytosol)
   Genes: BC05_RS21775 or WP_000347215.1

3. Acylneuraminyl hydrolase
   N-acetylneuraminate + GT1b <-> GQ1 + H2O  (cytosol)
   Genes: WP_000871478.1

4. Acylneuraminyl hydrolase
   N-acetylneuraminate + D-galactosyl-N-acylsphingosine + H+ <-> N-Acetylneuraminyl-Galactosylceramide + H2O  (cytosol)
   Genes: WP_000871478.1

5. beta-L-galactose-1-phosphate phosphohydrolase
   D-galactopyranose 1-phosphate + H2O <-> L-Galactose + phosphate  (cytosol)
   Genes: WP_001302045.1

6. Dolichyl-beta-D-mannosyl-phosphate dolichylphosphohydrolase
   Dolichyl phosphate D-mannose, human liver homolog + 10 H2O <-> dolichyl phosphate(2-) + 10 H+ + 10 D-Mannose  (cytosol)
   Genes: WP_001302384.1

7. D-Galactosyl-N-acetyl-D-galactosaminyl-(N-acetylneuraminyl)-D- galactosyl-D-glucosylceramide galactohydrolase
   ganglioside GM1 + H2O <-> N-Acetyl-D-galactosaminyl-1,4-beta-N-acetylneuraminyl-2,3-alpha-D- galactosyl-1,4-beta-D-glucosylceramide + D-Galactose  (cytosol)
   Genes: BC05_RS22150 or WP_000177947.1

8. UDP-alpha-D-galactose:D-galactosyl-(1->4)-beta-D-glucosyl-R 3-beta-galactosyltransferase
   D-Galactosyl-1,4-beta-D-glucosyl-R + UDP-D-galactose(2-) <-> D-Galactosyl-1,3-beta-D-galactosyl-1,4-beta-D-glucosyl-R + H+ + UDP  (cytosol)
   Genes: WP_000139661.1 or BC05_RS23120

Genes: BC05_RS21775, WP_000347215.1, WP_000871478.1, WP_001302045.1, WP_001302384.1, BC05_RS22150, WP_000177947.1, WP_000139661.1, BC05_RS23120